A KEGG organism pathway
Organism: Natrinema thermotolerans (Prokaryotes > Archaea > Methanobacteriota > Natrinema) (part 2 of 2)
Genes are placed on KEGG's reference pathway by orthology. The organism may not use every step.

Further reactions:
* L-Methionine <=> S-Adenosyl-L-methionine. Orthophosphate + Diphosphate + S-Adenosyl-L-methionine <=> ATP + L-Methionine + H2O (R00177, EC 2.5.1.6). Catalysed by S-adenosylmethionine synthetase: DVR14_02330.
* L-Arogenate <=> L-Phenylalanine. L-Arogenate <=> L-Phenylalanine + H2O + CO2 (R00691, EC 4.2.1.51). Catalysed by prephenate dehydratase: DVR14_10380.
* Cadaverine => N-Hydroxycadaverine. Cadaverine + FADH2 + Oxygen <=> N-Hydroxycadaverine + FAD + H2O (R13598, EC 1.14.13.-). Catalysed by putrescine/cadaverine/1,3-diaminopropane N-hydroxylase: DVR14_08855.
* trans,trans-Farnesyl diphosphate <=> di-trans,poly-cis-Undecaprenyl diphosphate. trans,trans-Farnesyl diphosphate + 8 Isopentenyl diphosphate <=> di-trans,poly-cis-Undecaprenyl diphosphate + 8 Diphosphate (R06447, EC 2.5.1.31). Catalysed by undecaprenyl diphosphate synthase: DVR14_12130.
* Acetyl-CoA <=> Malonyl-CoA. ATP + Acetyl-CoA + HCO3- <=> ADP + Orthophosphate + Malonyl-CoA (R00742, EC 6.4.1.2). Catalysed by acetyl-CoA/propionyl-CoA/long-chain acyl-CoA carboxylase, biotin carboxylase, biotin carboxyl carrier protein: DVR14_02665, DVR14_04740; acetyl-CoA/propionyl-CoA carboxylase carboxyl transferase subunit: DVR14_02685; acetyl-CoA/propionyl-CoA carboxylase, PccX subunit: DVR14_02680.
* Acetaldehyde <=> Acetate. Acetaldehyde + NAD+ + H2O <=> Acetate + NADH + H+ (R00710, EC 1.2.1.3). Catalysed by aldehyde dehydrogenase (NAD+): DVR14_02375, DVR14_04520, DVR14_08010, DVR14_08190, DVR14_17375, DVR14_21505.
* Acetate <=> Acetyl-CoA. ATP + Acetate + CoA <=> AMP + Diphosphate + Acetyl-CoA (R00235, EC 6.2.1.1). Catalysed by acetyl-CoA synthetase: acs (DVR14_03370), acs (DVR14_03380), DVR14_04730, DVR14_05490, DVR14_10905, DVR14_24225.
* Propanoyl-CoA + Acetyl-CoA <=> 2-Methylacetoacetyl-CoA. Propanoyl-CoA + Acetyl-CoA <=> CoA + 2-Methylacetoacetyl-CoA (R00927, EC 2.3.1.16). Catalysed by acetyl-CoA acyltransferase: DVR14_04835, DVR14_07760, DVR14_07860, DVR14_08055.
* Malonyl-CoA <=> Dodecanoyl-[acyl-carrier protein]. Malonyl-CoA + Acetyl-CoA <=> Dodecanoyl-[acyl-carrier protein] (R11671). Catalysed by 3-oxoacyl-[acyl-carrier protein] reductase: DVR14_03495, DVR14_11270, DVR14_12490, DVR14_15255, DVR14_18785, DVR14_22920.
* L-Aspartate <=> Oxaloacetate. L-Aspartate + 2-Oxoglutarate <=> Oxaloacetate + L-Glutamate (R00355, EC 2.6.1.1). Catalysed by aspartate aminotransferase: DVR14_05380, DVR14_16160, DVR14_18575, DVR14_22710.
* Oxaloacetate <=> Phosphoenolpyruvate. ATP + Oxaloacetate <=> ADP + Phosphoenolpyruvate + CO2 (R00341, EC 4.1.1.49). Catalysed by phosphoenolpyruvate carboxykinase (ATP): DVR14_02000.
* Glycerone phosphate <=> sn-Glycerol 1-phosphate. sn-Glycerol 1-phosphate + NAD+ <=> Glycerone phosphate + NADH + H+ (R05679, EC 1.1.1.261). Catalysed by glycerol-1-phosphate dehydrogenase [NAD(P)+]: DVR14_11690.
* sn-Glycerol 1-phosphate <=> 3-(O-Geranylgeranyl)-sn-glycerol 1-phosphate. Geranylgeranyl diphosphate + sn-Glycerol 1-phosphate <=> Diphosphate + 3-(O-Geranylgeranyl)-sn-glycerol 1-phosphate (R04158, EC 2.5.1.41). Catalysed by phosphoglycerol geranylgeranyltransferase: DVR14_14030.
* 3-(O-Geranylgeranyl)-sn-glycerol 1-phosphate <=> 2,3-Bis-(O-geranylgeranyl)-sn-glycerol 1-phosphate. Geranylgeranyl diphosphate + 3-(O-Geranylgeranyl)-sn-glycerol 1-phosphate <=> Diphosphate + 2,3-Bis-(O-geranylgeranyl)-sn-glycerol 1-phosphate (R04520, EC 2.5.1.42). Catalysed by geranylgeranylglycerol-phosphate geranylgeranyltransferase: DVR14_03585.
* 2,3-Bis-(O-geranylgeranyl)-sn-glycerol 1-phosphate <=> CDP-2,3-bis-(O-geranylgeranyl)-sn-glycerol. CTP + 2,3-Bis-(O-geranylgeranyl)-sn-glycerol 1-phosphate <=> Diphosphate + CDP-2,3-bis-(O-geranylgeranyl)-sn-glycerol (R08966, EC 2.7.7.67). Catalysed by CDP-2,3-bis-(O-geranylgeranyl)-sn-glycerol synthase: DVR14_13190.
* CDP-2,3-bis-(O-geranylgeranyl)-sn-glycerol <=> 2,3-Bis-(O-geranylgeranyl)-sn-glycero-1-phospho-L-serine. CDP-2,3-bis-(O-geranylgeranyl)-sn-glycerol + L-Serine <=> CMP + 2,3-Bis-(O-geranylgeranyl)-sn-glycero-1-phospho-L-serine (R10255, EC 2.7.8.38). Catalysed by archaetidylserine synthase: DVR14_03780.
* 2,3-Bis-(O-geranylgeranyl)-sn-glycerol 1-phosphate <=> 2,3-Bis-(O-phytanyl)-sn-glycerol 1-phosphate. 2,3-Bis-(O-phytanyl)-sn-glycerol 1-phosphate + 8 NAD+ <=> 2,3-Bis-(O-geranylgeranyl)-sn-glycerol 1-phosphate + 8 NADH + 8 H+ (R10325, EC 1.3.1.101). Catalysed by digeranylgeranylglycerophospholipid reductase: DVR14_12450.
* 2,3-Bis-(O-geranylgeranyl)-sn-glycerol 1-phosphate <=> 2,3-Bis-(O-phytanyl)-sn-glycerol 1-phosphate. 2,3-Bis-(O-phytanyl)-sn-glycerol 1-phosphate + 8 NADP+ <=> 2,3-Bis-(O-geranylgeranyl)-sn-glycerol 1-phosphate + 8 NADPH + 8 H+ (R10326, EC 1.3.1.101). Catalysed by digeranylgeranylglycerophospholipid reductase: DVR14_12450.
* 2,3-Bis-(O-geranylgeranyl)-sn-glycerol 1-phosphate <=> 2,3-Bis-(O-phytanyl)-sn-glycerol 1-phosphate. 2,3-Bis-(O-phytanyl)-sn-glycerol 1-phosphate + Acceptor <=> 2,3-Bis-(O-geranylgeranyl)-sn-glycerol 1-phosphate + Reduced acceptor (R10331, EC 1.3.7.11). Catalysed by digeranylgeranylglycerophospholipid reductase: DVR14_12450.
* Glycerone phosphate <=> sn-Glycerol 1-phosphate. sn-Glycerol 1-phosphate + NADP+ <=> Glycerone phosphate + NADPH + H+ (R05680, EC 1.1.1.261). Catalysed by glycerol-1-phosphate dehydrogenase [NAD(P)+]: DVR14_11690.
* Pyruvate <=> Phosphoenolpyruvate. ATP + Pyruvate + H2O <=> AMP + Phosphoenolpyruvate + Orthophosphate (R00199, EC 2.7.9.2). Catalysed by pyruvate, water dikinase: DVR14_05555.
* Pyruvate <=> Phosphoenolpyruvate. ATP + Pyruvate <=> ADP + Phosphoenolpyruvate (R00200, EC 2.7.1.40). Catalysed by pyruvate kinase: pyk (DVR14_06690).
* Pyruvate <=> Acetyl-CoA. Pyruvate + CoA + NAD+ <=> Acetyl-CoA + CO2 + NADH + H+ (R00209, EC 1.2.1.104). Catalysed by pyruvate dehydrogenase E1 component subunit alpha: pdhA (DVR14_10515), pdhA (DVR14_11435); pyruvate dehydrogenase E1 component subunit beta: DVR14_10520; dihydrolipoyl dehydrogenase: DVR14_10530; pyruvate dehydrogenase E2 component (dihydrolipoyllysine-residue acetyltransferase): DVR14_10525.
* Pyruvate <=> Acetyl-CoA. 2 Reduced ferredoxin + Acetyl-CoA + CO2 + 2 H+ <=> 2 Oxidized ferredoxin + Pyruvate + CoA (R01196, EC 1.2.7.1, 1.2.7.11). Catalysed by pyruvate ferredoxin oxidoreductase alpha subunit: DVR14_04700; pyruvate ferredoxin oxidoreductase beta subunit: DVR14_04695; 2-oxoglutarate/2-oxoacid ferredoxin oxidoreductase subunit alpha: DVR14_18590, DVR14_22725; 2-oxoglutarate/2-oxoacid ferredoxin oxidoreductase subunit beta: DVR14_18585, DVR14_22720.
* Sinapyl alcohol <=> Syringyl lignin (R03919, EC 1.11.1.21). Catalysed by catalase-peroxidase: katG (DVR14_03140).
* L-Tyrosine <=> 3-(4-Hydroxyphenyl)pyruvate. L-Tyrosine + 2-Oxoglutarate <=> 3-(4-Hydroxyphenyl)pyruvate + L-Glutamate (R00734, EC 2.6.1.1, 2.6.1.9). Catalysed by aspartate aminotransferase: DVR14_05380, DVR14_16160, DVR14_18575, DVR14_22710; histidinol-phosphate aminotransferase: DVR14_19185, DVR14_23315.
* L-Tyrosine <=> Tyramine. L-Tyrosine <=> Tyramine + CO2 (R00736, EC 4.1.1.25). Catalysed by tyrosine decarboxylase / aspartate 1-decarboxylase: mfnA.
* Coniferyl alcohol <=> Guaiacyl lignin (R02596, EC 1.11.1.21). Catalysed by catalase-peroxidase: katG.
* 4-Coumaryl alcohol <=> p-Hydroxyphenyl lignin (R04007, EC 1.11.1.21). Catalysed by catalase-peroxidase: katG.
* 2-Oxoglutarate <=> Succinyl-CoA. 2 Reduced ferredoxin + Succinyl-CoA + CO2 + 2 H+ <=> 2 Oxidized ferredoxin + 2-Oxoglutarate + CoA (R01197, EC 1.2.7.11, 1.2.7.3). Catalysed by 2-oxoglutarate/2-oxoacid ferredoxin oxidoreductase subunit alpha: DVR14_18590, DVR14_22725; 2-oxoglutarate/2-oxoacid ferredoxin oxidoreductase subunit beta: DVR14_18585, DVR14_22720.
* 2-Oxoglutarate <=> Succinyl-CoA. 2-Oxoglutarate + CoA + NAD+ <=> Succinyl-CoA + CO2 + NADH + H+ (R08549, EC 1.2.1.105). Catalysed by dihydrolipoyl dehydrogenase: DVR14_10530.
* L-Glutamate <=> L-Glutamyl 5-phosphate. ATP + L-Glutamate <=> ADP + L-Glutamyl 5-phosphate (R00239, EC 2.7.2.11). Catalysed by glutamate 5-kinase: proB (DVR14_13635).
* L-Glutamate + L-Aspartate 4-semialdehyde <=> 2-Oxoglutarate + L-2,4-Diaminobutanoate (R06977, EC 2.6.1.76). Catalysed by diaminobutyrate-2-oxoglutarate transaminase: DVR14_08875, DVR14_11870, DVR14_13140.
* Links L-2,4-Diaminobutanoate and 1,3-Diaminopropane. L-2,4-Diaminobutanoate <=> 1,3-Diaminopropane + CO2 (R07650, EC 4.1.1.86). Catalysed by L-2,4-diaminobutyrate decarboxylase: DVR14_08870.
* Protoporphyrin <=> Magnesium protoporphyrin. ATP + Protoporphyrin + Magnesium cation + H2O <=> ADP + Orthophosphate + Magnesium protoporphyrin + 2 H+ (R03877, EC 6.6.1.1). Catalysed by magnesium chelatase subunit D: DVR14_03530.
* Heme <=> Heme O. Heme + H2O + trans,trans-Farnesyl diphosphate <=> Heme O + Diphosphate (R07411, EC 2.5.1.141). Catalysed by heme o synthase: cyoE (DVR14_01835), DVR14_04360.
* Heme O <=> Heme A. Heme O + H2O + 2 Acceptor <=> Heme A + 2 Reduced acceptor (R07412, EC 1.17.99.9). Catalysed by heme a synthase: DVR14_18875, DVR14_23010.
* 3-Phospho-D-glycerate <=> 3-Phospho-D-glyceroyl phosphate. ATP + 3-Phospho-D-glycerate <=> ADP + 3-Phospho-D-glyceroyl phosphate (R01512, EC 2.7.2.3). Catalysed by phosphoglycerate kinase: pgk (DVR14_02995).
* 3-Phospho-D-glycerate <=> 3-Phosphonooxypyruvate. 3-Phospho-D-glycerate + NAD+ <=> 3-Phosphonooxypyruvate + NADH + H+ (R01513, EC 1.1.1.95). Catalysed by D-3-phosphoglycerate dehydrogenase / 2-oxoglutarate reductase: DVR14_09845.
* L-Serine <=> Pyruvate. L-Serine <=> Pyruvate + Ammonia (R00220, EC 4.3.1.19). Catalysed by threonine dehydratase: DVR14_13015, DVR14_13220.
* L-Serine <=> O-Phospho-L-serine. O-Phospho-L-serine + H2O <=> L-Serine + Orthophosphate (R00582, EC 3.1.3.3). Catalysed by phosphoserine phosphatase: DVR14_09860.
* L-Cystathionine <=> L-Cysteine. L-Cystathionine + H2O <=> L-Cysteine + Ammonia + 2-Oxobutanoate (R01001, EC 4.4.1.1). Catalysed by cystathionine gamma-lyase: DVR14_16240, DVR14_20360.
* 2-(2'-Methylthio)ethylmalic acid <=> 3-(2'-Methylthio)ethylmalic acid (R08620, EC 4.2.1.170). Catalysed by 3-isopropylmalate/(R)-2-methylmalate dehydratase large subunit: leuC.
* 2-Oxo-5-methylthiopentanoic acid <=> Homomethionine. 2-Oxo-5-methylthiopentanoic acid + L-Amino acid <=> Homomethionine + 2-Oxo acid (R08622, EC 2.6.1.-). Catalysed by branched-chain amino acid aminotransferase: DVR14_06440, DVR14_14420.
* L-Homocysteine <=> L-Methionine. 5-Methyltetrahydropteroyltri-L-glutamate + L-Homocysteine <=> Tetrahydropteroyltri-L-glutamate + L-Methionine (R04405, EC 2.1.1.14). Catalysed by 5-methyltetrahydropteroyltriglutamate--homocysteine methyltransferase: DVR14_16280, DVR14_16285, DVR14_20400, DVR14_20405.
* D-Glycerate <=> 2-Phospho-D-glycerate. D-Glycerate + ATP <=> 2-Phospho-D-glycerate + ADP (R08572, EC 2.7.1.165). Catalysed by glycerate 2-kinase: DVR14_06180.
* 2-Phospho-D-glycerate <=> Phosphoenolpyruvate. 2-Phospho-D-glycerate <=> Phosphoenolpyruvate + H2O (R00658, EC 4.2.1.11). Catalysed by enolase 1/2/3: DVR14_17890, DVR14_22020.
* 2-Phospho-D-glycerate <=> 3-Phospho-D-glycerate (R01518, EC 5.4.2.12). Catalysed by 2,3-bisphosphoglycerate-independent phosphoglycerate mutase: DVR14_05680.
* Ammonia <=> L-Glutamine. L-Glutamine + H2O <=> L-Glutamate + Ammonia (R00256, EC 3.5.1.2, 6.3.5.5). Catalysed by carbamoyl-phosphate synthase large subunit: DVR14_12295; carbamoyl-phosphate synthase small subunit: DVR14_06940; phosphoribosylformylglycinamidine synthase subunit PurQ / glutaminase: purQ (DVR14_05835).
* L-Proline <=> (S)-1-Pyrroline-5-carboxylate. L-Proline + NAD+ <=> (S)-1-Pyrroline-5-carboxylate + NADH + H+ (R01248, EC 1.5.1.2). Catalysed by pyrroline-5-carboxylate reductase: proC (DVR14_13630).
* L-Proline <=> (S)-1-Pyrroline-5-carboxylate. L-Proline + NADP+ <=> (S)-1-Pyrroline-5-carboxylate + NADPH + H+ (R01251, EC 1.5.1.2). Catalysed by pyrroline-5-carboxylate reductase: proC.
* L-Proline <=> (S)-1-Pyrroline-5-carboxylate. L-Proline + Quinone <=> (S)-1-Pyrroline-5-carboxylate + Hydroquinone (R01253, EC 1.5.5.2). Catalysed by proline dehydrogenase: DVR14_08000, DVR14_13130.
* ATP + Glycerol <=> ADP + sn-Glycerol 3-phosphate (R00847, EC 2.7.1.30). Catalysed by glycerol kinase: glpK (DVR14_14365).
* Links D-Glyceraldehyde and D-Glycerate. D-Glyceraldehyde + NAD+ + H2O <=> D-Glycerate + NADH + H+ (R01752, EC 1.2.1.3). Catalysed by aldehyde dehydrogenase (NAD+): DVR14_02375, DVR14_04520, DVR14_08010, DVR14_08190, DVR14_17375, DVR14_21505.
* Phosphatidylserine <=> Phosphatidylethanolamine. Phosphatidylserine <=> Phosphatidylethanolamine + CO2 (R02055, EC 4.1.1.65). Catalysed by phosphatidylserine decarboxylase: DVR14_13435.
* Phosphatidylethanolamine <=> Phosphatidyl-N-methylethanolamine. S-Adenosyl-L-methionine + Phosphatidylethanolamine <=> S-Adenosyl-L-homocysteine + Phosphatidyl-N-methylethanolamine (R02056, EC 2.1.1.17). Catalysed by phosphatidylethanolamine/phosphatidyl-N-methylethanolamine N-methyltransferase: DVR14_04240.
* Phosphatidyl-N-methylethanolamine <=> Phosphatidyl-N-dimethylethanolamine. S-Adenosyl-L-methionine + Phosphatidyl-N-methylethanolamine <=> S-Adenosyl-L-homocysteine + Phosphatidyl-N-dimethylethanolamine (R03424, EC 2.1.1.71). Catalysed by phosphatidylethanolamine/phosphatidyl-N-methylethanolamine N-methyltransferase: DVR14_04240.
* Phosphatidyl-N-dimethylethanolamine <=> Phosphatidylcholine. S-Adenosyl-L-methionine + Phosphatidyl-N-dimethylethanolamine <=> S-Adenosyl-L-homocysteine + Phosphatidylcholine (R01320, EC 2.1.1.71). Catalysed by phosphatidylethanolamine/phosphatidyl-N-methylethanolamine N-methyltransferase: DVR14_04240.
* ADP <=> ATP. ATP + NDP <=> ADP + Nucleoside triphosphate (R00331, EC 2.7.4.6). Catalysed by nucleoside-diphosphate kinase: DVR14_18030, DVR14_22160.
* L-Glutamate 5-semialdehyde <=> L-Glutamyl 5-phosphate. L-Glutamate 5-semialdehyde + Orthophosphate + NADP+ <=> L-Glutamyl 5-phosphate + NADPH + H+ (R03313, EC 1.2.1.41). Catalysed by glutamate-5-semialdehyde dehydrogenase: DVR14_13640.
* sn-Glycerol 3-phosphate <=> Glycerone phosphate. sn-Glycerol 3-phosphate + FAD <=> Glycerone phosphate + FADH2 (R00848, EC 1.1.5.3). Catalysed by glycerol-3-phosphate dehydrogenase: DVR14_15395; glycerol-3-phosphate dehydrogenase subunit B: DVR14_14355.
* D-Fructose 1,6-bisphosphate <=> Glycerone phosphate + D-Glyceraldehyde 3-phosphate (R01068, EC 4.1.2.13). Catalysed by fructose-bisphosphate aldolase, class I: DVR14_04445; fructose-bisphosphate aldolase / 2-amino-3,7-dideoxy-D-threo-hept-6-ulosonate synthase: DVR14_06585.
* D-Glyceraldehyde 3-phosphate <=> Glycerone phosphate (R01015, EC 5.3.1.1). Catalysed by triosephosphate isomerase (TIM): DVR14_12440, tpiA (DVR14_19165), tpiA (DVR14_23295).
* D-Glyceraldehyde 3-phosphate <=> 3-Phospho-D-glyceroyl phosphate. D-Glyceraldehyde 3-phosphate + Orthophosphate + NAD+ <=> 3-Phospho-D-glyceroyl phosphate + NADH + H+ (R01061, EC 1.2.1.59). Catalysed by glyceraldehyde-3-phosphate dehydrogenase (NAD(P)+) (phosphorylating): DVR14_08280.
* D-Glyceraldehyde 3-phosphate <=> 3-Phospho-D-glyceroyl phosphate. D-Glyceraldehyde 3-phosphate + Orthophosphate + NADP+ <=> 3-Phospho-D-glyceroyl phosphate + NADPH + H+ (R01063, EC 1.2.1.59). Catalysed by glyceraldehyde-3-phosphate dehydrogenase (NAD(P)+) (phosphorylating): DVR14_08280.
* D-Ribose 5-phosphate <=> 5-Phospho-alpha-D-ribose 1-diphosphate. ATP + D-Ribose 5-phosphate <=> AMP + 5-Phospho-alpha-D-ribose 1-diphosphate (R01049, EC 2.7.6.1). Catalysed by ribose-phosphate pyrophosphokinase: DVR14_09795.
* D-Ribose 5-phosphate <=> D-Ribulose 5-phosphate (R01056, EC 5.3.1.6). Catalysed by ribose 5-phosphate isomerase A: DVR14_09310.
* D-Fructose 6-phosphate <=> D-Fructose 1,6-bisphosphate. D-Fructose 1,6-bisphosphate + H2O <=> D-Fructose 6-phosphate + Orthophosphate (R00762, EC 3.1.3.11). Catalysed by fructose-1,6-bisphosphatase I: DVR14_04450.
* L-Aspartate 4-semialdehyde + 6-Deoxy-5-ketofructose 1-phosphate <=> 2-Amino-3,7-dideoxy-D-threo-hept-6-ulosonic acid. L-Aspartate 4-semialdehyde + 6-Deoxy-5-ketofructose 1-phosphate <=> 2-Amino-3,7-dideoxy-D-threo-hept-6-ulosonic acid + Hydroxypyruvaldehyde phosphate (R08568, EC 2.2.1.10). Catalysed by fructose-bisphosphate aldolase / 2-amino-3,7-dideoxy-D-threo-hept-6-ulosonate synthase: DVR14_06585.
* 2-Amino-3,7-dideoxy-D-threo-hept-6-ulosonic acid <=> 3-Dehydroquinate. 2-Amino-3,7-dideoxy-D-threo-hept-6-ulosonic acid + H2O + NAD+ <=> 3-Dehydroquinate + Ammonia + NADH + H+ (R08569, EC 1.4.1.24). Catalysed by 3-dehydroquinate synthase II: DVR14_06630.
* 2-Oxoadipate <=> Glutaryl-CoA. 2-Oxoadipate + CoA + NAD+ <=> Glutaryl-CoA + CO2 + NADH + H+ (R01933, EC 1.2.1.-). Catalysed by dihydrolipoyl dehydrogenase: DVR14_10530.
* Glutaryl-CoA <=> Crotonoyl-CoA. Glutaryl-CoA + Electron-transferring flavoprotein <=> Crotonoyl-CoA + Reduced electron-transferring flavoprotein + CO2 (R02488, EC 1.3.8.6). Catalysed by glutaryl-CoA dehydrogenase: DVR14_07735, DVR14_11865.
* Indole <=> L-Tryptophan. L-Serine + Indole <=> L-Tryptophan + H2O (R00674, EC 4.2.1.20). Catalysed by tryptophan synthase alpha chain: DVR14_06580; tryptophan synthase beta chain: trpB.
* L-Arginine <=> Urea + L-Ornithine. L-Arginine + H2O <=> L-Ornithine + Urea (R00551, EC 3.5.3.1). Catalysed by arginase: rocF (DVR14_16755), rocF (DVR14_20875).
* L-Arginine <=> Agmatine. L-Arginine <=> Agmatine + CO2 (R00566, EC 4.1.1.19). Catalysed by arginine decarboxylase: DVR14_11110.
* Agmatine <=> Putrescine. Agmatine + H2O <=> Putrescine + Urea (R01157, EC 3.5.3.11). Catalysed by agmatinase: speB (DVR14_11620).
* Propanoyl-CoA <=> (S)-Methylmalonyl-CoA. ATP + Propanoyl-CoA + HCO3- <=> ADP + Orthophosphate + (S)-Methylmalonyl-CoA (R01859, EC 6.4.1.3). Catalysed by acetyl-CoA/propionyl-CoA/long-chain acyl-CoA carboxylase, biotin carboxylase, biotin carboxyl carrier protein: DVR14_02665, DVR14_04740; acetyl-CoA/propionyl-CoA carboxylase carboxyl transferase subunit: DVR14_02685; acetyl-CoA/propionyl-CoA carboxylase, PccX subunit: DVR14_02680.
* Prephenate <=> 3-(4-Hydroxyphenyl)pyruvate. Prephenate + NAD+ <=> 3-(4-Hydroxyphenyl)pyruvate + CO2 + NADH + H+ (R01728, EC 1.3.1.12). Catalysed by prephenate dehydrogenase: DVR14_05210.
* Isocitrate <=> Oxalosuccinate. Isocitrate + NADP+ <=> Oxalosuccinate + NADPH + H+ (R01899, EC 1.1.1.42). Catalysed by isocitrate dehydrogenase: icd (DVR14_07480).
* Oxalosuccinate <=> 2-Oxoglutarate. Oxalosuccinate <=> 2-Oxoglutarate + CO2 (R00268, EC 1.1.1.42). Catalysed by isocitrate dehydrogenase: icd.
* (S)-Malate <=> Fumarate. (S)-Malate <=> Fumarate + H2O (R01082, EC 4.2.1.2). Catalysed by fumarate hydratase, class II: DVR14_19605.
* D-Glucose 1-phosphate <=> alpha-D-Glucose 6-phosphate (R00959, EC 5.4.2.2). Catalysed by phosphomannomutase / phosphoglucomutase: glmM.
* alpha-D-Glucose 6-phosphate <=> beta-D-Glucose 6-phosphate (R02739, EC 5.3.1.9). Catalysed by glucose-6-phosphate isomerase: DVR14_06745.
* 6-Phospho-D-gluconate <=> D-Ribulose 5-phosphate. 6-Phospho-D-gluconate + NADP+ <=> D-Ribulose 5-phosphate + CO2 + NADPH + H+ (R01528, EC 1.1.1.44). Catalysed by 6-phosphogluconate dehydrogenase: gnd (DVR14_11805).
* 6-Phospho-D-gluconate <=> D-Ribulose 5-phosphate. 6-Phospho-D-gluconate + NAD+ <=> D-Ribulose 5-phosphate + CO2 + NADH + H+ (R10221, EC 1.1.1.343). Catalysed by 6-phosphogluconate dehydrogenase: gnd.
* beta-D-Glucose 6-phosphate <=> D-Glucono-1,5-lactone 6-phosphate. beta-D-Glucose 6-phosphate + NAD+ <=> D-Glucono-1,5-lactone 6-phosphate + NADH + H+ (R10907, EC 1.1.1.388). Catalysed by NAD+ dependent glucose-6-phosphate dehydrogenase: DVR14_07215.
* alpha-D-Glucose 6-phosphate <=> beta-D-Fructose 6-phosphate (R02740, EC 5.3.1.9). Catalysed by glucose-6-phosphate isomerase: DVR14_06745.
* alpha-D-Glucose 6-phosphate <=> D-Fructose 6-phosphate (R13199, EC 5.3.1.9). Catalysed by glucose-6-phosphate isomerase: DVR14_06745.
* D-Glucose 1-phosphate <=> D-Glucose 6-phosphate (R08639, EC 5.4.2.2). Catalysed by phosphomannomutase / phosphoglucomutase: glmM.
* D-Glucose 6-phosphate <=> D-Glucose. ATP + D-Glucose <=> ADP + D-Glucose 6-phosphate (R00299, EC 2.7.1.2). Catalysed by glucokinase: DVR14_12510.
* D-Glucose <=> D-Glucono-1,5-lactone. D-Glucose + Quinone <=> D-Glucono-1,5-lactone + Hydroquinone (R00305, EC 1.1.5.9). Catalysed by glucose dehydrogenase: DVR14_13050.
* D-Glucose 6-phosphate <=> D-Fructose 6-phosphate (R00771, EC 5.3.1.9). Catalysed by glucose-6-phosphate isomerase: DVR14_06745.
* 1D-myo-Inositol 3-phosphate <=> myo-Inositol. 1D-myo-Inositol 3-phosphate + H2O <=> myo-Inositol + Orthophosphate (R01187, EC 3.1.3.25). Catalysed by myo-inositol-1(or 4)-monophosphatase: DVR14_18835.
* myo-Inositol <=> 2,4,6/3,5-Pentahydroxycyclohexanone. myo-Inositol + NAD+ <=> 2,4,6/3,5-Pentahydroxycyclohexanone + NADH + H+ (R01183, EC 1.1.1.18). Catalysed by myo-inositol 2-dehydrogenase / D-chiro-inositol 1-dehydrogenase: DVR14_15725.
* L-Homoserine <=> O-Succinyl-L-homoserine. Succinyl-CoA + L-Homoserine <=> CoA + O-Succinyl-L-homoserine (R01777, EC 2.3.1.46). Catalysed by homoserine O-acetyltransferase/O-succinyltransferase: metX (DVR14_09875).
* Succinate <=> Succinyl-CoA. ATP + Succinate + CoA <=> ADP + Orthophosphate + Succinyl-CoA (R00405, EC 6.2.1.5). Catalysed by succinyl-CoA synthetase alpha subunit: DVR14_17275, DVR14_21405; succinyl-CoA synthetase beta subunit: DVR14_17270, DVR14_21400.
* Succinate <=> Fumarate. Quinone + Succinate <=> Hydroquinone + Fumarate (R02164, EC 1.3.5.1). Catalysed by succinate dehydrogenase flavoprotein subunit: DVR14_03125, DVR14_03180; succinate dehydrogenase iron-sulfur subunit: DVR14_03175; succinate dehydrogenase cytochrome b subunit: sdhC (DVR14_03165); succinate dehydrogenase membrane anchor subunit: DVR14_03170.
* L-Threonine <=> Glycine. L-Threonine <=> Glycine + Acetaldehyde (R00751, EC 4.1.2.48). Catalysed by threonine aldolase: DVR14_08565.
* L-Threonine <=> 2-Oxobutanoate. L-Threonine <=> 2-Oxobutanoate + Ammonia (R00996, EC 4.3.1.19). Catalysed by threonine dehydratase: DVR14_13015, DVR14_13220.
* beta-Citronellol <=> (R)-(+)-Citronellal. beta-Citronellol + NAD+ <=> (R)-(+)-Citronellal + NADH + H+ (R10125, EC 1.1.1.-). Catalysed by citronellol/citronellal dehydrogenase: DVR14_06275.
* AMP <=> ADP. ATP + AMP <=> 2 ADP (R00127, EC 2.7.4.3). Catalysed by adenylate kinase: DVR14_13840; adenylate kinase: DVR14_19180, DVR14_23310.
* IMP <=> 1-(5'-Phosphoribosyl)-5-formamido-4-imidazolecarboxamide. IMP + H2O <=> 1-(5'-Phosphoribosyl)-5-formamido-4-imidazolecarboxamide (R01127, EC 3.5.4.10). Catalysed by IMP cyclohydrolase: DVR14_09260.
* IMP <=> Xanthosine 5'-phosphate. IMP + NAD+ + H2O <=> Xanthosine 5'-phosphate + NADH + H+ (R01130, EC 1.1.1.205). Catalysed by IMP dehydrogenase: DVR14_12745, DVR14_19050, DVR14_23180.
* Xanthosine 5'-phosphate <=> Xanthosine. Xanthosine 5'-phosphate + H2O <=> Xanthosine + Orthophosphate (R02719, EC 3.1.3.5). Catalysed by 5'/3'-nucleotidase: surE (DVR14_04905), surE (DVR14_05220).
* L-Asparagine <=> L-Aspartate. L-Asparagine + H2O <=> L-Aspartate + Ammonia (R00485, EC 3.5.1.1). Catalysed by L-asparaginase: DVR14_07775.
* Sulfate <=> Adenylyl sulfate. ATP + Sulfate <=> Diphosphate + Adenylyl sulfate (R00529, EC 2.7.7.4). Catalysed by sulfate adenylyltransferase subunit 2: DVR14_00860.
* L-Asparagine <=> L-Aspartate. ATP + L-Aspartate + L-Glutamine + H2O <=> AMP + Diphosphate + L-Asparagine + L-Glutamate (R00578, EC 6.3.5.4). Catalysed by asparagine synthase (glutamine-hydrolysing): DVR14_01890, DVR14_15640.
* N-Acetylornithine <=> L-Ornithine. N-Acetylornithine + H2O <=> Acetate + L-Ornithine (R00669, EC 3.5.1.16). Catalysed by acetylornithine deacetylase: DVR14_11050.
* Ethanol <=> Acetaldehyde. Ethanol + NAD+ <=> Acetaldehyde + NADH + H+ (R00754, EC 1.1.1.1). Catalysed by alcohol dehydrogenase, propanol-preferring: DVR14_08950, DVR14_17540, DVR14_21670.
* 5-Phosphoribosylamine <=> 5-Phospho-alpha-D-ribose 1-diphosphate. 5-Phosphoribosylamine + Diphosphate + L-Glutamate <=> L-Glutamine + 5-Phospho-alpha-D-ribose 1-diphosphate + H2O (R01072, EC 2.4.2.14). Catalysed by amidophosphoribosyltransferase: purF (DVR14_16140), purF (DVR14_20260).
* L-Leucine <=> 4-Methyl-2-oxopentanoate. L-Leucine + 2-Oxoglutarate <=> 4-Methyl-2-oxopentanoate + L-Glutamate (R01090, EC 2.6.1.42). Catalysed by branched-chain amino acid aminotransferase: DVR14_06440, DVR14_14420.
* Butanoyl-CoA <=> Crotonoyl-CoA. Butanoyl-CoA + FAD <=> FADH2 + Crotonoyl-CoA (R01175, EC 1.3.8.7). Catalysed by acyl-CoA dehydrogenase: DVR14_03215, DVR14_04735, DVR14_07845, DVR14_07865, DVR14_07955, DVR14_15865.
* beta-D-Glucose <=> beta-D-Glucose 6-phosphate. ATP + beta-D-Glucose <=> ADP + beta-D-Glucose 6-phosphate (R01600, EC 2.7.1.2). Catalysed by glucokinase: DVR14_12510.
* alpha-D-Glucose <=> alpha-D-Glucose 6-phosphate. ATP + alpha-D-Glucose <=> ADP + alpha-D-Glucose 6-phosphate (R01786, EC 2.7.1.2). Catalysed by glucokinase: DVR14_12510.
* (S)-3-Hydroxybutanoyl-CoA <=> Crotonoyl-CoA. (S)-3-Hydroxybutanoyl-CoA <=> Crotonoyl-CoA + H2O (R03026, EC 4.2.1.150). Catalysed by short-chain-enoyl-CoA hydratase: DVR14_07810, DVR14_15375.
* (S)-2-Methylbutanoyl-CoA <=> 2-Methylbut-2-enoyl-CoA. (S)-2-Methylbutanoyl-CoA + Acceptor <=> 2-Methylbut-2-enoyl-CoA + Reduced acceptor (R03172, EC 1.3.8.7). Catalysed by acyl-CoA dehydrogenase: DVR14_03215, DVR14_04735, DVR14_07845, DVR14_07865, DVR14_07955, DVR14_15865.
* 5-Phosphoribosylamine <=> 5'-Phosphoribosylglycinamide. ATP + 5-Phosphoribosylamine + Glycine <=> ADP + Orthophosphate + 5'-Phosphoribosylglycinamide (R04144, EC 6.3.4.13). Catalysed by phosphoribosylamine---glycine ligase: purD (DVR14_02445).
* 5'-Phosphoribosylglycinamide <=> 5'-Phosphoribosyl-N-formylglycinamide. 10-Formyltetrahydrofolate + 5'-Phosphoribosylglycinamide <=> Tetrahydrofolate + 5'-Phosphoribosyl-N-formylglycinamide (R04325, EC 2.1.2.2). Catalysed by phosphoribosylglycinamide/phosphoribosylaminoimidazolecarboxamide formyltransferase: DVR14_06190.
* 5'-Phosphoribosyl-N-formylglycinamide <=> 2-(Formamido)-N1-(5'-phosphoribosyl)acetamidine. ATP + 5'-Phosphoribosyl-N-formylglycinamide + L-Glutamine + H2O <=> ADP + Orthophosphate + 2-(Formamido)-N1-(5'-phosphoribosyl)acetamidine + L-Glutamate (R04463, EC 6.3.5.3). Catalysed by phosphoribosylformylglycinamidine synthase subunit PurS: purS (DVR14_05830); phosphoribosylformylglycinamidine synthase subunit PurQ / glutaminase: purQ; phosphoribosylformylglycinamidine synthase subunit PurL: purL (DVR14_01900).
* 2-(Formamido)-N1-(5'-phosphoribosyl)acetamidine <=> Aminoimidazole ribotide. ATP + 2-(Formamido)-N1-(5'-phosphoribosyl)acetamidine <=> ADP + Orthophosphate + Aminoimidazole ribotide (R04208, EC 6.3.3.1). Catalysed by phosphoribosylformylglycinamidine cyclo-ligase: DVR14_02065.
* Aminoimidazole ribotide <=> 5-Carboxyamino-1-(5-phospho-D-ribosyl)imidazole. ATP + Aminoimidazole ribotide + HCO3- <=> ADP + Orthophosphate + 5-Carboxyamino-1-(5-phospho-D-ribosyl)imidazole (R07404, EC 6.3.4.18). Catalysed by 5-(carboxyamino)imidazole ribonucleotide synthase: purK (DVR14_05395).
* 5-Carboxyamino-1-(5-phospho-D-ribosyl)imidazole <=> 1-(5-Phospho-D-ribosyl)-5-amino-4-imidazolecarboxylate (R07405, EC 5.4.99.18). Catalysed by 5-(carboxyamino)imidazole ribonucleotide mutase: DVR14_05405.
* 1-(5-Phospho-D-ribosyl)-5-amino-4-imidazolecarboxylate <=> 1-(5'-Phosphoribosyl)-5-amino-4-(N-succinocarboxamide)-imidazole. ATP + 1-(5-Phospho-D-ribosyl)-5-amino-4-imidazolecarboxylate + L-Aspartate <=> ADP + Orthophosphate + 1-(5'-Phosphoribosyl)-5-amino-4-(N-succinocarboxamide)-imidazole (R04591, EC 6.3.2.6). Catalysed by phosphoribosylaminoimidazole-succinocarboxamide synthase: DVR14_05795.
* 1-(5'-Phosphoribosyl)-5-amino-4-(N-succinocarboxamide)-imidazole <=> 1-(5'-Phosphoribosyl)-5-amino-4-imidazolecarboxamide. 1-(5'-Phosphoribosyl)-5-amino-4-(N-succinocarboxamide)-imidazole <=> Fumarate + 1-(5'-Phosphoribosyl)-5-amino-4-imidazolecarboxamide (R04559, EC 4.3.2.2). Catalysed by adenylosuccinate lyase: DVR14_06195.
* 1-(5'-Phosphoribosyl)-5-amino-4-imidazolecarboxamide <=> 1-(5'-Phosphoribosyl)-5-formamido-4-imidazolecarboxamide. 10-Formyltetrahydrofolate + 1-(5'-Phosphoribosyl)-5-amino-4-imidazolecarboxamide <=> Tetrahydrofolate + 1-(5'-Phosphoribosyl)-5-formamido-4-imidazolecarboxamide (R04560, EC 2.1.2.3). Catalysed by phosphoribosylglycinamide/phosphoribosylaminoimidazolecarboxamide formyltransferase: DVR14_06190.
* Ethanol <=> Acetaldehyde. Ethanol + 2 Ferricytochrome c <=> 2 Ferrocytochrome c + Acetaldehyde + 2 H+ (R05198, EC 1.1.2.8). Catalysed by alcohol dehydrogenase (cytochrome c): DVR14_04660, DVR14_17190, DVR14_21320.
* Very-long-chain acyl-CoA <=> Very-long-chain alpha-carboxyacyl-CoA. ATP + Very-long-chain acyl-CoA + HCO3- <=> ADP + Orthophosphate + Very-long-chain alpha-carboxyacyl-CoA (R13256, EC 6.4.1.-). Catalysed by acetyl-CoA/propionyl-CoA/long-chain acyl-CoA carboxylase, biotin carboxylase, biotin carboxyl carrier protein: DVR14_02665, DVR14_04740.
* D-Fructose <=> D-Fructose 6-phosphate. ATP + D-Fructose <=> ADP + D-Fructose 6-phosphate (R00760, EC 2.7.1.4). Catalysed by fructokinase: DVR14_02100.
* UDP-glucose <=> alpha,alpha'-Trehalose 6-phosphate. UDP-glucose + alpha-D-Glucose 6-phosphate <=> UDP + alpha,alpha'-Trehalose 6-phosphate (R02737, EC 2.4.1.15). Catalysed by trehalose 6-phosphate synthase: DVR14_15475.
* alpha,alpha'-Trehalose 6-phosphate <=> alpha,alpha-Trehalose. alpha,alpha'-Trehalose 6-phosphate + H2O <=> alpha,alpha-Trehalose + Orthophosphate (R02778, EC 3.1.3.12). Catalysed by trehalose 6-phosphate phosphatase: otsB (DVR14_15470).
* Prephytoene diphosphate <=> all-trans-Phytoene + Diphosphate (R07270, EC 2.5.1.32). Catalysed by 15-cis-phytoene synthase: DVR14_14690.
* Enzyme N6-(dihydrolipoyl)lysine + NAD+ <=> Enzyme N6-(lipoyl)lysine + NADH + H+ (R07618, EC 1.8.1.4). Catalysed by dihydrolipoyl dehydrogenase: DVR14_10530.

Other genes on the map:
* DVR14_08500: acetylglutamate/acetylaminoadipate kinase [K05828; EC 2.7.2.17, 2.7.2.19]
* DVR14_08505: N-acetyl-gamma-glutamyl-phosphate reductase [K05829; EC 1.2.1.103, 1.2.1.106]
* DVR14_08495: aspartate aminotransferase family protein [K05830; EC 2.6.1.118, 2.6.1.124]

The pathway described above: Biosynthesis of secondary metabolites - Natrinema thermotolerans
KEGG pathway hjt01110

Modules complete in this genome:
* Valine/isoleucine biosynthesis, pyruvate => valine / 2-oxobutanoate => isoleucine (M00019)
* Cysteine biosynthesis, serine => cysteine (M00021)
* Tryptophan biosynthesis, chorismate => tryptophan (M00023)
* C10-C20 isoprenoid biosynthesis, bacteria (M00364)
* C10-C20 isoprenoid biosynthesis, archaea (M00365)
* Histidine biosynthesis, PRPP => histidine (M00026)
* Threonine biosynthesis, aspartate => homoserine => threonine (M00018)
* Leucine biosynthesis, 2-oxoisovalerate => 2-oxoisocaproate (M00432)
* C5 isoprenoid biosynthesis, mevalonate pathway, archaea (M00849)
* Heme biosynthesis, archaea, siroheme => heme (M00847)
* dTDP-L-Rha biosynthesis, Glc-1P => dTDP-L-Rha (M00793)
* Bacterioruberin biosynthesis, archaea, lycopene => bacterioruberin (M01041)
